One subsystem of ecoli_k12 (kshitijtandon/fisabio-gapseq-workshop), a genome-scale metabolic model of an organism or community that the file does not name: 11 reactions and 5 genes.

1. L-Leucine:2-oxoglutarate aminotransferase, EC 2.6.1.42
   2-Oxoglutarate + L-Leucine <=> L-Glutamate + 4MOP  (cytosol)
   Genes: YP_026247.1

2. L-Valine:2-oxoglutarate aminotransferase, EC 2.6.1.42
   2-Oxoglutarate + L-Valine <=> L-Glutamate + 3-Methyl-2-oxobutanoate  (cytosol)
   Genes: YP_026247.1

3. L-Isoleucine:2-oxoglutarate aminotransferase, EC 2.6.1.42
   2-Oxoglutarate + L-Isoleucine <=> L-Glutamate + 3MOP  (cytosol)
   Genes: YP_026247.1

4. (S)-3-methyl-2-oxopentanoate:NAD+ 2-oxidoreductase (CoA-methylbutanoylating), EC 1.2.1.25
   NAD + CoA + 3MOP => CO2 + NADH + 2-Methylbutyryl-CoA  (cytosol)
   Genes: NP_414658.1 and NP_415255.1

5. 3-methyl-2-oxobutanoate:NAD+ oxidoreductase (CoA-mehtylpropanoylating), EC 1.2.1.25
   NAD + CoA + 3-Methyl-2-oxobutanoate => CO2 + NADH + Isobutyryl-CoA  (cytosol)
   Genes: NP_414658.1 and NP_415255.1

6. 4-methyl-2-oxopentanoate:NAD+ oxidoreductase (CoA-mehtylpropanoylating), EC 1.2.1.25
   NAD + CoA + 4MOP => CO2 + NADH + Isovaleryl-CoA  (cytosol)
   Genes: NP_414658.1 and NP_415255.1

7. 3-Methylbutanoyl-CoA:(acceptor) 2,3-oxidoreductase, EC 1.3.8.4
   H+ + FAD + Isovaleryl-CoA => FADH2 + Dimethylacryloyl-CoA  (cytosol)
   Genes: NP_418608.6

8. 3-Methylcrotonoyl-CoA:carbon-dioxide ligase (ADP-forming), EC 6.4.1.4
   ATP + H2CO3 + Dimethylacryloyl-CoA => Phosphate + H+ + ADP + 3-Methylglutaconyl-CoA  (cytosol)
   Genes: NP_417722.1

9. (S)-3-Hydroxy-3-methylglutaryl-CoA hydro-lyase (trans-3-methylglutaconyl-CoA-forming), EC 4.2.1.18
   HMG-CoA <=> H2O + 3-Methylglutaconyl-CoA  (cytosol)

10. (S)-3-hydroxy-3-methylglutaryl-CoA acetoacetate-lyase (acetyl-CoA-forming), EC 4.1.3.4
   HMG-CoA => Acetyl-CoA + Acetoacetate  (cytosol)

11. 3-hydroxy-3-(4-methylpent-3-en-1-yl)glutaryl-CoA acetate-lyase (7-methyl-3-oxooct-6-enoyl-CoA-forming), EC 4.1.3.4
   3-Hydroxy-3-(4-methylpent-3-en-1-yl)glutaryl-CoA <=> Acetate + 7-Methyl-3-oxo-6-octenoyl-CoA  (cytosol)

Subsystem: L-leucine degradation I